The Consensus Genome-Scale Metabolic Model of Yeast (SysBioChalmers/overflow): Inositol phosphate metabolism (part 3 of 4)
Organism: Saccharomyces cerevisiae S288C
330 reactions and 31 genes.

157. PI 3,5-P2 phosphatase (1-18:0, 2-16:1), cell envelope, EC 3.1.3.-, 3.1.3.36
   3.36694 prot_P50942 [cytoplasm] + H2O [cell envelope] + 1-phosphatidyl-1D-myo-inositol 3,5-bisphosphate (1-18:0, 2-16:1) [cell envelope] => 2 H+ [cell envelope] + phosphate [cell envelope] + 1-phosphatidyl-1D-myo-inositol 3-phosphate (1-18:0, 2-16:1) [cell envelope]
   Genes: INP52
   Evidence: PMID 22345606
   Note: model.S(600,1852) curated (PR #222)

158. PI 3-P phosphatase (1-18:0, 2-16:1), cell envelope, EC 3.1.3.-, 3.1.3.36
   3.36694 prot_P50942 [cytoplasm] + H2O [cell envelope] + 1-phosphatidyl-1D-myo-inositol 3-phosphate (1-18:0, 2-16:1) [cell envelope] => 2 H+ [cell envelope] + 1-phosphatidyl-1D-myo-inositol (1-18:0, 2-16:1) [cell envelope] + phosphate [cell envelope]
   Genes: INP52
   Evidence: PMID 22345606
   Note: model.S(600,1788) curated (PR #222)

159. phosphatidylinositol 4-kinase (1-18:0, 2-16:1), cell envelope, EC 2.7.1.67
   7.04142 prot_P42951 [cytoplasm] + H+ [cell envelope] + ATP [cell envelope] + 1-phosphatidyl-1D-myo-inositol (1-18:0, 2-16:1) [cell envelope] => ADP [cell envelope] + 1-phosphatidyl-1D-myo-inositol 4-phosphate (1-18:0, 2-16:1) [cell envelope]
   Genes: LSB6
   Evidence: PMID 22345606
   Note: model.S(600,1506) curated (PR #222)

160. PI 4-P 5-kinase (1-18:0, 2-16:1), cell envelope, EC 2.7.1.68
   13.8672 prot_P38994 [cytoplasm] + H+ [cell envelope] + ATP [cell envelope] + 1-phosphatidyl-1D-myo-inositol 4-phosphate (1-18:0, 2-16:1) [cell envelope] => ADP [cell envelope] + 1-phosphatidyl-1D-myo-inositol 4,5-bisphosphate (1-18:0, 2-16:1) [cell envelope]
   Genes: MSS4
   Evidence: PMID 22345606
   Note: model.S(600,1554) curated (PR #222)

161. PI 4,5-P2 phosphatase (1-18:0, 2-16:1), cell envelope, EC 3.1.3.-, 3.1.3.36
   2.73813 prot_P40559 [cytoplasm] + 1-phosphatidyl-1D-myo-inositol 4,5-bisphosphate (1-18:0, 2-16:1) [cell envelope] + H2O [cell envelope] => 2 H+ [cell envelope] + 1-phosphatidyl-1D-myo-inositol 4-phosphate (1-18:0, 2-16:1) [cell envelope] + phosphate [cell envelope]
   Genes: INP51
   Evidence: PMID 22345606
   Note: model.S(600,1868) curated (PR #222)

162. PI 4-P phosphatase (1-18:0, 2-16:1), cell envelope, EC 3.1.3.-, 3.1.3.36
   3.36694 prot_P50942 [cytoplasm] + 1-phosphatidyl-1D-myo-inositol 4-phosphate (1-18:0, 2-16:1) [cell envelope] + H2O [cell envelope] => 2 H+ [cell envelope] + 1-phosphatidyl-1D-myo-inositol (1-18:0, 2-16:1) [cell envelope] + phosphate [cell envelope]
   Genes: INP52
   Evidence: PMID 22345606
   Note: model.S(600,1820) curated (PR #222)

163. phosphatidylinositol 4-kinase (1-18:0, 2-16:1), cell envelope, EC 2.7.1.67
   21.521 prot_P37297 [cytoplasm] + H+ [cell envelope] + ATP [cell envelope] + 1-phosphatidyl-1D-myo-inositol (1-18:0, 2-16:1) [cell envelope] => ADP [cell envelope] + 1-phosphatidyl-1D-myo-inositol 4-phosphate (1-18:0, 2-16:1) [cell envelope]
   Genes: STT4
   Evidence: PMID 22345606
   Note: model.S(600,1506) curated (PR #222)

164. PI 4-P phosphatase (1-18:0, 2-16:1), cell envelope, EC 3.1.3.-, 3.1.3.36
   3.14588 prot_Q12271 [cytoplasm] + 1-phosphatidyl-1D-myo-inositol 4-phosphate (1-18:0, 2-16:1) [cell envelope] + H2O [cell envelope] => 2 H+ [cell envelope] + 1-phosphatidyl-1D-myo-inositol (1-18:0, 2-16:1) [cell envelope] + phosphate [cell envelope]
   Genes: INP53
   Evidence: PMID 22345606
   Note: model.S(600,1820) curated (PR #222)

165. PI 4,5-P2 phosphatase (1-18:0, 2-16:1), cell envelope, EC 3.1.3.-, 3.1.3.36
   3.36694 prot_P50942 [cytoplasm] + 1-phosphatidyl-1D-myo-inositol 4,5-bisphosphate (1-18:0, 2-16:1) [cell envelope] + H2O [cell envelope] => 2 H+ [cell envelope] + 1-phosphatidyl-1D-myo-inositol 4-phosphate (1-18:0, 2-16:1) [cell envelope] + phosphate [cell envelope]
   Genes: INP52
   Evidence: PMID 22345606
   Note: model.S(600,1868) curated (PR #222)

166. PI 4,5-P2 phosphatase (1-18:0, 2-16:1), cell envelope, EC 3.1.3.-, 3.1.3.36
   3.14588 prot_Q12271 [cytoplasm] + 1-phosphatidyl-1D-myo-inositol 4,5-bisphosphate (1-18:0, 2-16:1) [cell envelope] + H2O [cell envelope] => 2 H+ [cell envelope] + 1-phosphatidyl-1D-myo-inositol 4-phosphate (1-18:0, 2-16:1) [cell envelope] + phosphate [cell envelope]
   Genes: INP53
   Evidence: PMID 22345606
   Note: model.S(600,1868) curated (PR #222)

167. PI 3-P phosphatase (1-18:0, 2-16:1), cell envelope, EC 3.1.3.-, 3.1.3.36
   3.14588 prot_Q12271 [cytoplasm] + H2O [cell envelope] + 1-phosphatidyl-1D-myo-inositol 3-phosphate (1-18:0, 2-16:1) [cell envelope] => 2 H+ [cell envelope] + 1-phosphatidyl-1D-myo-inositol (1-18:0, 2-16:1) [cell envelope] + phosphate [cell envelope]
   Genes: INP53
   Evidence: PMID 22345606
   Note: model.S(600,1788) curated (PR #222)

168. PI 3,5-P2 phosphatase (1-18:0, 2-16:1), cell envelope, EC 3.1.3.-, 3.1.3.36
   3.14588 prot_Q12271 [cytoplasm] + H2O [cell envelope] + 1-phosphatidyl-1D-myo-inositol 3,5-bisphosphate (1-18:0, 2-16:1) [cell envelope] => 2 H+ [cell envelope] + phosphate [cell envelope] + 1-phosphatidyl-1D-myo-inositol 3-phosphate (1-18:0, 2-16:1) [cell envelope]
   Genes: INP53
   Evidence: PMID 22345606
   Note: model.S(600,1852) curated (PR #222)

169. PI 3,5-P2 phosphatase (1-18:1, 2-16:1), cell envelope, EC 3.1.3.-, 3.1.3.36
   3.36694 prot_P50942 [cytoplasm] + H2O [cell envelope] + 1-phosphatidyl-1D-myo-inositol 3,5-bisphosphate (1-18:1, 2-16:1) [cell envelope] => 2 H+ [cell envelope] + phosphate [cell envelope] + 1-phosphatidyl-1D-myo-inositol 3-phosphate (1-18:1, 2-16:1) [cell envelope]
   Genes: INP52
   Evidence: PMID 22345606
   Note: model.S(600,1853) curated (PR #222)

170. PI 3-P phosphatase (1-18:1, 2-16:1), cell envelope, EC 3.1.3.-, 3.1.3.36
   3.36694 prot_P50942 [cytoplasm] + H2O [cell envelope] + 1-phosphatidyl-1D-myo-inositol 3-phosphate (1-18:1, 2-16:1) [cell envelope] => 2 H+ [cell envelope] + 1-phosphatidyl-1D-myo-inositol (1-18:1, 2-16:1) [cell envelope] + phosphate [cell envelope]
   Genes: INP52
   Evidence: PMID 22345606
   Note: model.S(600,1789) curated (PR #222)

171. phosphatidylinositol 4-kinase (1-18:1, 2-16:1), cell envelope, EC 2.7.1.67
   7.04142 prot_P42951 [cytoplasm] + H+ [cell envelope] + ATP [cell envelope] + 1-phosphatidyl-1D-myo-inositol (1-18:1, 2-16:1) [cell envelope] => ADP [cell envelope] + 1-phosphatidyl-1D-myo-inositol 4-phosphate (1-18:1, 2-16:1) [cell envelope]
   Genes: LSB6
   Evidence: PMID 22345606
   Note: model.S(600,1507) curated (PR #222)

172. PI 4-P 5-kinase (1-18:1, 2-16:1), cell envelope, EC 2.7.1.68
   13.8672 prot_P38994 [cytoplasm] + H+ [cell envelope] + ATP [cell envelope] + 1-phosphatidyl-1D-myo-inositol 4-phosphate (1-18:1, 2-16:1) [cell envelope] => ADP [cell envelope] + 1-phosphatidyl-1D-myo-inositol 4,5-bisphosphate (1-18:1, 2-16:1) [cell envelope]
   Genes: MSS4
   Evidence: PMID 22345606
   Note: model.S(600,1555) curated (PR #222)

173. PI 4,5-P2 phosphatase (1-18:1, 2-16:1), cell envelope, EC 3.1.3.-, 3.1.3.36
   2.73813 prot_P40559 [cytoplasm] + 1-phosphatidyl-1D-myo-inositol 4,5-bisphosphate (1-18:1, 2-16:1) [cell envelope] + H2O [cell envelope] => 2 H+ [cell envelope] + 1-phosphatidyl-1D-myo-inositol 4-phosphate (1-18:1, 2-16:1) [cell envelope] + phosphate [cell envelope]
   Genes: INP51
   Evidence: PMID 22345606
   Note: model.S(600,1869) curated (PR #222)

174. PI 4-P phosphatase (1-18:1, 2-16:1), cell envelope, EC 3.1.3.-, 3.1.3.36
   3.36694 prot_P50942 [cytoplasm] + 1-phosphatidyl-1D-myo-inositol 4-phosphate (1-18:1, 2-16:1) [cell envelope] + H2O [cell envelope] => 2 H+ [cell envelope] + 1-phosphatidyl-1D-myo-inositol (1-18:1, 2-16:1) [cell envelope] + phosphate [cell envelope]
   Genes: INP52
   Evidence: PMID 22345606
   Note: model.S(600,1821) curated (PR #222)

175. phosphatidylinositol 4-kinase (1-18:1, 2-16:1), cell envelope, EC 2.7.1.67
   21.521 prot_P37297 [cytoplasm] + H+ [cell envelope] + ATP [cell envelope] + 1-phosphatidyl-1D-myo-inositol (1-18:1, 2-16:1) [cell envelope] => ADP [cell envelope] + 1-phosphatidyl-1D-myo-inositol 4-phosphate (1-18:1, 2-16:1) [cell envelope]
   Genes: STT4
   Evidence: PMID 22345606
   Note: model.S(600,1507) curated (PR #222)

176. PI 4-P phosphatase (1-18:1, 2-16:1), cell envelope, EC 3.1.3.-, 3.1.3.36
   3.14588 prot_Q12271 [cytoplasm] + 1-phosphatidyl-1D-myo-inositol 4-phosphate (1-18:1, 2-16:1) [cell envelope] + H2O [cell envelope] => 2 H+ [cell envelope] + 1-phosphatidyl-1D-myo-inositol (1-18:1, 2-16:1) [cell envelope] + phosphate [cell envelope]
   Genes: INP53
   Evidence: PMID 22345606
   Note: model.S(600,1821) curated (PR #222)

177. PI 4,5-P2 phosphatase (1-18:1, 2-16:1), cell envelope, EC 3.1.3.-, 3.1.3.36
   3.36694 prot_P50942 [cytoplasm] + 1-phosphatidyl-1D-myo-inositol 4,5-bisphosphate (1-18:1, 2-16:1) [cell envelope] + H2O [cell envelope] => 2 H+ [cell envelope] + 1-phosphatidyl-1D-myo-inositol 4-phosphate (1-18:1, 2-16:1) [cell envelope] + phosphate [cell envelope]
   Genes: INP52
   Evidence: PMID 22345606
   Note: model.S(600,1869) curated (PR #222)

178. PI 4,5-P2 phosphatase (1-18:1, 2-16:1), cell envelope, EC 3.1.3.-, 3.1.3.36
   3.14588 prot_Q12271 [cytoplasm] + 1-phosphatidyl-1D-myo-inositol 4,5-bisphosphate (1-18:1, 2-16:1) [cell envelope] + H2O [cell envelope] => 2 H+ [cell envelope] + 1-phosphatidyl-1D-myo-inositol 4-phosphate (1-18:1, 2-16:1) [cell envelope] + phosphate [cell envelope]
   Genes: INP53
   Evidence: PMID 22345606
   Note: model.S(600,1869) curated (PR #222)

179. PI 3-P phosphatase (1-18:1, 2-16:1), cell envelope, EC 3.1.3.-, 3.1.3.36
   3.14588 prot_Q12271 [cytoplasm] + H2O [cell envelope] + 1-phosphatidyl-1D-myo-inositol 3-phosphate (1-18:1, 2-16:1) [cell envelope] => 2 H+ [cell envelope] + 1-phosphatidyl-1D-myo-inositol (1-18:1, 2-16:1) [cell envelope] + phosphate [cell envelope]
   Genes: INP53
   Evidence: PMID 22345606
   Note: model.S(600,1789) curated (PR #222)

180. PI 3,5-P2 phosphatase (1-18:1, 2-16:1), cell envelope, EC 3.1.3.-, 3.1.3.36
   3.14588 prot_Q12271 [cytoplasm] + H2O [cell envelope] + 1-phosphatidyl-1D-myo-inositol 3,5-bisphosphate (1-18:1, 2-16:1) [cell envelope] => 2 H+ [cell envelope] + phosphate [cell envelope] + 1-phosphatidyl-1D-myo-inositol 3-phosphate (1-18:1, 2-16:1) [cell envelope]
   Genes: INP53
   Evidence: PMID 22345606
   Note: model.S(600,1853) curated (PR #222)

181. PI 3,5-P2 phosphatase (1-16:0, 2-18:1), cell envelope, EC 3.1.3.-, 3.1.3.36
   3.36694 prot_P50942 [cytoplasm] + H2O [cell envelope] + 1-phosphatidyl-1D-myo-inositol 3,5-bisphosphate (1-16:0, 2-18:1) [cell envelope] => 2 H+ [cell envelope] + phosphate [cell envelope] + 1-phosphatidyl-1D-myo-inositol 3-phosphate (1-16:0, 2-18:1) [cell envelope]
   Genes: INP52
   Evidence: PMID 22345606
   Note: model.S(600,1854) curated (PR #222)

182. PI 3-P phosphatase (1-16:0, 2-18:1), cell envelope, EC 3.1.3.-, 3.1.3.36
   3.36694 prot_P50942 [cytoplasm] + H2O [cell envelope] + 1-phosphatidyl-1D-myo-inositol 3-phosphate (1-16:0, 2-18:1) [cell envelope] => 2 H+ [cell envelope] + 1-phosphatidyl-1D-myo-inositol (1-16:0, 2-18:1) [cell envelope] + phosphate [cell envelope]
   Genes: INP52
   Evidence: PMID 22345606
   Note: model.S(600,1790) curated (PR #222)

183. phosphatidylinositol 4-kinase (1-16:0, 2-18:1), cell envelope, EC 2.7.1.67
   7.04142 prot_P42951 [cytoplasm] + H+ [cell envelope] + ATP [cell envelope] + 1-phosphatidyl-1D-myo-inositol (1-16:0, 2-18:1) [cell envelope] => ADP [cell envelope] + 1-phosphatidyl-1D-myo-inositol 4-phosphate (1-16:0, 2-18:1) [cell envelope]
   Genes: LSB6
   Evidence: PMID 22345606
   Note: model.S(600,1508) curated (PR #222)

184. PI 4-P 5-kinase (1-16:0, 2-18:1), cell envelope, EC 2.7.1.68
   13.8672 prot_P38994 [cytoplasm] + H+ [cell envelope] + ATP [cell envelope] + 1-phosphatidyl-1D-myo-inositol 4-phosphate (1-16:0, 2-18:1) [cell envelope] => ADP [cell envelope] + 1-phosphatidyl-1D-myo-inositol 4,5-bisphosphate (1-16:0, 2-18:1) [cell envelope]
   Genes: MSS4
   Evidence: PMID 22345606
   Note: model.S(600,1556) curated (PR #222)

185. PI 4,5-P2 phosphatase (1-16:0, 2-18:1), cell envelope, EC 3.1.3.-, 3.1.3.36
   2.73813 prot_P40559 [cytoplasm] + 1-phosphatidyl-1D-myo-inositol 4,5-bisphosphate (1-16:0, 2-18:1) [cell envelope] + H2O [cell envelope] => 2 H+ [cell envelope] + 1-phosphatidyl-1D-myo-inositol 4-phosphate (1-16:0, 2-18:1) [cell envelope] + phosphate [cell envelope]
   Genes: INP51
   Evidence: PMID 22345606
   Note: model.S(600,1870) curated (PR #222)

186. PI 4-P phosphatase (1-16:0, 2-18:1), cell envelope, EC 3.1.3.-, 3.1.3.36
   3.36694 prot_P50942 [cytoplasm] + 1-phosphatidyl-1D-myo-inositol 4-phosphate (1-16:0, 2-18:1) [cell envelope] + H2O [cell envelope] => 2 H+ [cell envelope] + 1-phosphatidyl-1D-myo-inositol (1-16:0, 2-18:1) [cell envelope] + phosphate [cell envelope]
   Genes: INP52
   Evidence: PMID 22345606
   Note: model.S(600,1822) curated (PR #222)

187. phosphatidylinositol 4-kinase (1-16:0, 2-18:1), cell envelope, EC 2.7.1.67
   21.521 prot_P37297 [cytoplasm] + H+ [cell envelope] + ATP [cell envelope] + 1-phosphatidyl-1D-myo-inositol (1-16:0, 2-18:1) [cell envelope] => ADP [cell envelope] + 1-phosphatidyl-1D-myo-inositol 4-phosphate (1-16:0, 2-18:1) [cell envelope]
   Genes: STT4
   Evidence: PMID 22345606
   Note: model.S(600,1508) curated (PR #222)

188. PI 4-P phosphatase (1-16:0, 2-18:1), cell envelope, EC 3.1.3.-, 3.1.3.36
   3.14588 prot_Q12271 [cytoplasm] + 1-phosphatidyl-1D-myo-inositol 4-phosphate (1-16:0, 2-18:1) [cell envelope] + H2O [cell envelope] => 2 H+ [cell envelope] + 1-phosphatidyl-1D-myo-inositol (1-16:0, 2-18:1) [cell envelope] + phosphate [cell envelope]
   Genes: INP53
   Evidence: PMID 22345606
   Note: model.S(600,1822) curated (PR #222)

189. PI 4,5-P2 phosphatase (1-16:0, 2-18:1), cell envelope, EC 3.1.3.-, 3.1.3.36
   3.36694 prot_P50942 [cytoplasm] + 1-phosphatidyl-1D-myo-inositol 4,5-bisphosphate (1-16:0, 2-18:1) [cell envelope] + H2O [cell envelope] => 2 H+ [cell envelope] + 1-phosphatidyl-1D-myo-inositol 4-phosphate (1-16:0, 2-18:1) [cell envelope] + phosphate [cell envelope]
   Genes: INP52
   Evidence: PMID 22345606
   Note: model.S(600,1870) curated (PR #222)

190. PI 4,5-P2 phosphatase (1-16:0, 2-18:1), cell envelope, EC 3.1.3.-, 3.1.3.36
   3.14588 prot_Q12271 [cytoplasm] + 1-phosphatidyl-1D-myo-inositol 4,5-bisphosphate (1-16:0, 2-18:1) [cell envelope] + H2O [cell envelope] => 2 H+ [cell envelope] + 1-phosphatidyl-1D-myo-inositol 4-phosphate (1-16:0, 2-18:1) [cell envelope] + phosphate [cell envelope]
   Genes: INP53
   Evidence: PMID 22345606
   Note: model.S(600,1870) curated (PR #222)

191. PI 3-P phosphatase (1-16:0, 2-18:1), cell envelope, EC 3.1.3.-, 3.1.3.36
   3.14588 prot_Q12271 [cytoplasm] + H2O [cell envelope] + 1-phosphatidyl-1D-myo-inositol 3-phosphate (1-16:0, 2-18:1) [cell envelope] => 2 H+ [cell envelope] + 1-phosphatidyl-1D-myo-inositol (1-16:0, 2-18:1) [cell envelope] + phosphate [cell envelope]
   Genes: INP53
   Evidence: PMID 22345606
   Note: model.S(600,1790) curated (PR #222)

192. PI 3,5-P2 phosphatase (1-16:0, 2-18:1), cell envelope, EC 3.1.3.-, 3.1.3.36
   3.14588 prot_Q12271 [cytoplasm] + H2O [cell envelope] + 1-phosphatidyl-1D-myo-inositol 3,5-bisphosphate (1-16:0, 2-18:1) [cell envelope] => 2 H+ [cell envelope] + phosphate [cell envelope] + 1-phosphatidyl-1D-myo-inositol 3-phosphate (1-16:0, 2-18:1) [cell envelope]
   Genes: INP53
   Evidence: PMID 22345606
   Note: model.S(600,1854) curated (PR #222)

193. PI 3,5-P2 phosphatase (1-16:1, 2-18:1), cell envelope, EC 3.1.3.-, 3.1.3.36
   3.36694 prot_P50942 [cytoplasm] + H2O [cell envelope] + 1-phosphatidyl-1D-myo-inositol 3,5-bisphosphate (1-16:1, 2-18:1) [cell envelope] => 2 H+ [cell envelope] + phosphate [cell envelope] + 1-phosphatidyl-1D-myo-inositol 3-phosphate (1-16:1, 2-18:1) [cell envelope]
   Genes: INP52
   Evidence: PMID 22345606
   Note: model.S(600,1855) curated (PR #222)

194. PI 3-P phosphatase (1-16:1, 2-18:1), cell envelope, EC 3.1.3.-, 3.1.3.36
   3.36694 prot_P50942 [cytoplasm] + H2O [cell envelope] + 1-phosphatidyl-1D-myo-inositol 3-phosphate (1-16:1, 2-18:1) [cell envelope] => 2 H+ [cell envelope] + 1-phosphatidyl-1D-myo-inositol (1-16:1, 2-18:1) [cell envelope] + phosphate [cell envelope]
   Genes: INP52
   Evidence: PMID 22345606
   Note: model.S(600,1791) curated (PR #222)

195. phosphatidylinositol 4-kinase (1-16:1, 2-18:1), cell envelope, EC 2.7.1.67
   7.04142 prot_P42951 [cytoplasm] + H+ [cell envelope] + ATP [cell envelope] + 1-phosphatidyl-1D-myo-inositol (1-16:1, 2-18:1) [cell envelope] => ADP [cell envelope] + 1-phosphatidyl-1D-myo-inositol 4-phosphate (1-16:1, 2-18:1) [cell envelope]
   Genes: LSB6
   Evidence: PMID 22345606
   Note: model.S(600,1509) curated (PR #222)

196. PI 4-P 5-kinase (1-16:1, 2-18:1), cell envelope, EC 2.7.1.68
   13.8672 prot_P38994 [cytoplasm] + H+ [cell envelope] + ATP [cell envelope] + 1-phosphatidyl-1D-myo-inositol 4-phosphate (1-16:1, 2-18:1) [cell envelope] => ADP [cell envelope] + 1-phosphatidyl-1D-myo-inositol 4,5-bisphosphate (1-16:1, 2-18:1) [cell envelope]
   Genes: MSS4
   Evidence: PMID 22345606
   Note: model.S(600,1557) curated (PR #222)

197. PI 4,5-P2 phosphatase (1-16:1, 2-18:1), cell envelope, EC 3.1.3.-, 3.1.3.36
   2.73813 prot_P40559 [cytoplasm] + 1-phosphatidyl-1D-myo-inositol 4,5-bisphosphate (1-16:1, 2-18:1) [cell envelope] + H2O [cell envelope] => 2 H+ [cell envelope] + 1-phosphatidyl-1D-myo-inositol 4-phosphate (1-16:1, 2-18:1) [cell envelope] + phosphate [cell envelope]
   Genes: INP51
   Evidence: PMID 22345606
   Note: model.S(600,1871) curated (PR #222)

198. PI 4-P phosphatase (1-16:1, 2-18:1), cell envelope, EC 3.1.3.-, 3.1.3.36
   3.36694 prot_P50942 [cytoplasm] + 1-phosphatidyl-1D-myo-inositol 4-phosphate (1-16:1, 2-18:1) [cell envelope] + H2O [cell envelope] => 2 H+ [cell envelope] + 1-phosphatidyl-1D-myo-inositol (1-16:1, 2-18:1) [cell envelope] + phosphate [cell envelope]
   Genes: INP52
   Evidence: PMID 22345606
   Note: model.S(600,1823) curated (PR #222)

199. phosphatidylinositol 4-kinase (1-16:1, 2-18:1), cell envelope, EC 2.7.1.67
   21.521 prot_P37297 [cytoplasm] + H+ [cell envelope] + ATP [cell envelope] + 1-phosphatidyl-1D-myo-inositol (1-16:1, 2-18:1) [cell envelope] => ADP [cell envelope] + 1-phosphatidyl-1D-myo-inositol 4-phosphate (1-16:1, 2-18:1) [cell envelope]
   Genes: STT4
   Evidence: PMID 22345606
   Note: model.S(600,1509) curated (PR #222)

200. PI 4-P phosphatase (1-16:1, 2-18:1), cell envelope, EC 3.1.3.-, 3.1.3.36
   3.14588 prot_Q12271 [cytoplasm] + 1-phosphatidyl-1D-myo-inositol 4-phosphate (1-16:1, 2-18:1) [cell envelope] + H2O [cell envelope] => 2 H+ [cell envelope] + 1-phosphatidyl-1D-myo-inositol (1-16:1, 2-18:1) [cell envelope] + phosphate [cell envelope]
   Genes: INP53
   Evidence: PMID 22345606
   Note: model.S(600,1823) curated (PR #222)

201. PI 4,5-P2 phosphatase (1-16:1, 2-18:1), cell envelope, EC 3.1.3.-, 3.1.3.36
   3.36694 prot_P50942 [cytoplasm] + 1-phosphatidyl-1D-myo-inositol 4,5-bisphosphate (1-16:1, 2-18:1) [cell envelope] + H2O [cell envelope] => 2 H+ [cell envelope] + 1-phosphatidyl-1D-myo-inositol 4-phosphate (1-16:1, 2-18:1) [cell envelope] + phosphate [cell envelope]
   Genes: INP52
   Evidence: PMID 22345606
   Note: model.S(600,1871) curated (PR #222)

202. PI 4,5-P2 phosphatase (1-16:1, 2-18:1), cell envelope, EC 3.1.3.-, 3.1.3.36
   3.14588 prot_Q12271 [cytoplasm] + 1-phosphatidyl-1D-myo-inositol 4,5-bisphosphate (1-16:1, 2-18:1) [cell envelope] + H2O [cell envelope] => 2 H+ [cell envelope] + 1-phosphatidyl-1D-myo-inositol 4-phosphate (1-16:1, 2-18:1) [cell envelope] + phosphate [cell envelope]
   Genes: INP53
   Evidence: PMID 22345606
   Note: model.S(600,1871) curated (PR #222)

203. PI 3-P phosphatase (1-16:1, 2-18:1), cell envelope, EC 3.1.3.-, 3.1.3.36
   3.14588 prot_Q12271 [cytoplasm] + H2O [cell envelope] + 1-phosphatidyl-1D-myo-inositol 3-phosphate (1-16:1, 2-18:1) [cell envelope] => 2 H+ [cell envelope] + 1-phosphatidyl-1D-myo-inositol (1-16:1, 2-18:1) [cell envelope] + phosphate [cell envelope]
   Genes: INP53
   Evidence: PMID 22345606
   Note: model.S(600,1791) curated (PR #222)

204. PI 3,5-P2 phosphatase (1-16:1, 2-18:1), cell envelope, EC 3.1.3.-, 3.1.3.36
   3.14588 prot_Q12271 [cytoplasm] + H2O [cell envelope] + 1-phosphatidyl-1D-myo-inositol 3,5-bisphosphate (1-16:1, 2-18:1) [cell envelope] => 2 H+ [cell envelope] + phosphate [cell envelope] + 1-phosphatidyl-1D-myo-inositol 3-phosphate (1-16:1, 2-18:1) [cell envelope]
   Genes: INP53
   Evidence: PMID 22345606
   Note: model.S(600,1855) curated (PR #222)

205. PI 3,5-P2 phosphatase (1-18:0, 2-18:1), cell envelope, EC 3.1.3.-, 3.1.3.36
   3.36694 prot_P50942 [cytoplasm] + H2O [cell envelope] + 1-phosphatidyl-1D-myo-inositol 3,5-bisphosphate (1-18:0, 2-18:1) [cell envelope] => 2 H+ [cell envelope] + phosphate [cell envelope] + 1-phosphatidyl-1D-myo-inositol 3-phosphate (1-18:0, 2-18:1) [cell envelope]
   Genes: INP52
   Evidence: PMID 22345606
   Note: model.S(600,1856) curated (PR #222)

206. PI 3-P phosphatase (1-18:0, 2-18:1), cell envelope, EC 3.1.3.-, 3.1.3.36
   3.36694 prot_P50942 [cytoplasm] + H2O [cell envelope] + 1-phosphatidyl-1D-myo-inositol 3-phosphate (1-18:0, 2-18:1) [cell envelope] => 2 H+ [cell envelope] + 1-phosphatidyl-1D-myo-inositol (1-18:0, 2-18:1) [cell envelope] + phosphate [cell envelope]
   Genes: INP52
   Evidence: PMID 22345606
   Note: model.S(600,1792) curated (PR #222)

207. phosphatidylinositol 4-kinase (1-18:0, 2-18:1), cell envelope, EC 2.7.1.67
   7.04142 prot_P42951 [cytoplasm] + H+ [cell envelope] + ATP [cell envelope] + 1-phosphatidyl-1D-myo-inositol (1-18:0, 2-18:1) [cell envelope] => ADP [cell envelope] + 1-phosphatidyl-1D-myo-inositol 4-phosphate (1-18:0, 2-18:1) [cell envelope]
   Genes: LSB6
   Evidence: PMID 22345606
   Note: model.S(600,1510) curated (PR #222)

208. PI 4-P 5-kinase (1-18:0, 2-18:1), cell envelope, EC 2.7.1.68
   13.8672 prot_P38994 [cytoplasm] + H+ [cell envelope] + ATP [cell envelope] + 1-phosphatidyl-1D-myo-inositol 4-phosphate (1-18:0, 2-18:1) [cell envelope] => ADP [cell envelope] + 1-phosphatidyl-1D-myo-inositol 4,5-bisphosphate (1-18:0, 2-18:1) [cell envelope]
   Genes: MSS4
   Evidence: PMID 22345606
   Note: model.S(600,1558) curated (PR #222)

209. PI 4,5-P2 phosphatase (1-18:0, 2-18:1), cell envelope, EC 3.1.3.-, 3.1.3.36
   2.73813 prot_P40559 [cytoplasm] + 1-phosphatidyl-1D-myo-inositol 4,5-bisphosphate (1-18:0, 2-18:1) [cell envelope] + H2O [cell envelope] => 2 H+ [cell envelope] + 1-phosphatidyl-1D-myo-inositol 4-phosphate (1-18:0, 2-18:1) [cell envelope] + phosphate [cell envelope]
   Genes: INP51
   Evidence: PMID 22345606
   Note: model.S(600,1872) curated (PR #222)

210. PI 4-P phosphatase (1-18:0, 2-18:1), cell envelope, EC 3.1.3.-, 3.1.3.36
   3.36694 prot_P50942 [cytoplasm] + 1-phosphatidyl-1D-myo-inositol 4-phosphate (1-18:0, 2-18:1) [cell envelope] + H2O [cell envelope] => 2 H+ [cell envelope] + 1-phosphatidyl-1D-myo-inositol (1-18:0, 2-18:1) [cell envelope] + phosphate [cell envelope]
   Genes: INP52
   Evidence: PMID 22345606
   Note: model.S(600,1824) curated (PR #222)

211. phosphatidylinositol 4-kinase (1-18:0, 2-18:1), cell envelope, EC 2.7.1.67
   21.521 prot_P37297 [cytoplasm] + H+ [cell envelope] + ATP [cell envelope] + 1-phosphatidyl-1D-myo-inositol (1-18:0, 2-18:1) [cell envelope] => ADP [cell envelope] + 1-phosphatidyl-1D-myo-inositol 4-phosphate (1-18:0, 2-18:1) [cell envelope]
   Genes: STT4
   Evidence: PMID 22345606
   Note: model.S(600,1510) curated (PR #222)

212. PI 4-P phosphatase (1-18:0, 2-18:1), cell envelope, EC 3.1.3.-, 3.1.3.36
   3.14588 prot_Q12271 [cytoplasm] + 1-phosphatidyl-1D-myo-inositol 4-phosphate (1-18:0, 2-18:1) [cell envelope] + H2O [cell envelope] => 2 H+ [cell envelope] + 1-phosphatidyl-1D-myo-inositol (1-18:0, 2-18:1) [cell envelope] + phosphate [cell envelope]
   Genes: INP53
   Evidence: PMID 22345606
   Note: model.S(600,1824) curated (PR #222)

213. PI 4,5-P2 phosphatase (1-18:0, 2-18:1), cell envelope, EC 3.1.3.-, 3.1.3.36
   3.36694 prot_P50942 [cytoplasm] + 1-phosphatidyl-1D-myo-inositol 4,5-bisphosphate (1-18:0, 2-18:1) [cell envelope] + H2O [cell envelope] => 2 H+ [cell envelope] + 1-phosphatidyl-1D-myo-inositol 4-phosphate (1-18:0, 2-18:1) [cell envelope] + phosphate [cell envelope]
   Genes: INP52
   Evidence: PMID 22345606
   Note: model.S(600,1872) curated (PR #222)

214. PI 4,5-P2 phosphatase (1-18:0, 2-18:1), cell envelope, EC 3.1.3.-, 3.1.3.36
   3.14588 prot_Q12271 [cytoplasm] + 1-phosphatidyl-1D-myo-inositol 4,5-bisphosphate (1-18:0, 2-18:1) [cell envelope] + H2O [cell envelope] => 2 H+ [cell envelope] + 1-phosphatidyl-1D-myo-inositol 4-phosphate (1-18:0, 2-18:1) [cell envelope] + phosphate [cell envelope]
   Genes: INP53
   Evidence: PMID 22345606
   Note: model.S(600,1872) curated (PR #222)

215. PI 3-P phosphatase (1-18:0, 2-18:1), cell envelope, EC 3.1.3.-, 3.1.3.36
   3.14588 prot_Q12271 [cytoplasm] + H2O [cell envelope] + 1-phosphatidyl-1D-myo-inositol 3-phosphate (1-18:0, 2-18:1) [cell envelope] => 2 H+ [cell envelope] + 1-phosphatidyl-1D-myo-inositol (1-18:0, 2-18:1) [cell envelope] + phosphate [cell envelope]
   Genes: INP53
   Evidence: PMID 22345606
   Note: model.S(600,1792) curated (PR #222)

216. PI 3,5-P2 phosphatase (1-18:0, 2-18:1), cell envelope, EC 3.1.3.-, 3.1.3.36
   3.14588 prot_Q12271 [cytoplasm] + H2O [cell envelope] + 1-phosphatidyl-1D-myo-inositol 3,5-bisphosphate (1-18:0, 2-18:1) [cell envelope] => 2 H+ [cell envelope] + phosphate [cell envelope] + 1-phosphatidyl-1D-myo-inositol 3-phosphate (1-18:0, 2-18:1) [cell envelope]
   Genes: INP53
   Evidence: PMID 22345606
   Note: model.S(600,1856) curated (PR #222)

217. PI 3,5-P2 phosphatase (1-18:1, 2-18:1), cell envelope, EC 3.1.3.-, 3.1.3.36
   3.36694 prot_P50942 [cytoplasm] + H2O [cell envelope] + 1-phosphatidyl-1D-myo-inositol 3,5-bisphosphate (1-18:1, 2-18:1) [cell envelope] => 2 H+ [cell envelope] + phosphate [cell envelope] + 1-phosphatidyl-1D-myo-inositol 3-phosphate (1-18:1, 2-18:1) [cell envelope]
   Genes: INP52
   Evidence: PMID 22345606
   Note: model.S(600,1857) curated (PR #222)

218. PI 3-P phosphatase (1-18:1, 2-18:1), cell envelope, EC 3.1.3.-, 3.1.3.36
   3.36694 prot_P50942 [cytoplasm] + H2O [cell envelope] + 1-phosphatidyl-1D-myo-inositol 3-phosphate (1-18:1, 2-18:1) [cell envelope] => 2 H+ [cell envelope] + 1-phosphatidyl-1D-myo-inositol (1-18:1, 2-18:1) [cell envelope] + phosphate [cell envelope]
   Genes: INP52
   Evidence: PMID 22345606
   Note: model.S(600,1793) curated (PR #222)

219. phosphatidylinositol 4-kinase (1-18:1, 2-18:1), cell envelope, EC 2.7.1.67
   7.04142 prot_P42951 [cytoplasm] + H+ [cell envelope] + ATP [cell envelope] + 1-phosphatidyl-1D-myo-inositol (1-18:1, 2-18:1) [cell envelope] => ADP [cell envelope] + 1-phosphatidyl-1D-myo-inositol 4-phosphate (1-18:1, 2-18:1) [cell envelope]
   Genes: LSB6
   Evidence: PMID 22345606
   Note: model.S(600,1511) curated (PR #222)

220. PI 4-P 5-kinase (1-18:1, 2-18:1), cell envelope, EC 2.7.1.68
   13.8672 prot_P38994 [cytoplasm] + H+ [cell envelope] + ATP [cell envelope] + 1-phosphatidyl-1D-myo-inositol 4-phosphate (1-18:1, 2-18:1) [cell envelope] => ADP [cell envelope] + 1-phosphatidyl-1D-myo-inositol 4,5-bisphosphate (1-18:1, 2-18:1) [cell envelope]
   Genes: MSS4
   Evidence: PMID 22345606
   Note: model.S(600,1559) curated (PR #222)

221. PI 4,5-P2 phosphatase (1-18:1, 2-18:1), cell envelope, EC 3.1.3.-, 3.1.3.36
   2.73813 prot_P40559 [cytoplasm] + 1-phosphatidyl-1D-myo-inositol 4,5-bisphosphate (1-18:1, 2-18:1) [cell envelope] + H2O [cell envelope] => 2 H+ [cell envelope] + 1-phosphatidyl-1D-myo-inositol 4-phosphate (1-18:1, 2-18:1) [cell envelope] + phosphate [cell envelope]
   Genes: INP51
   Evidence: PMID 22345606
   Note: model.S(600,1873) curated (PR #222)

222. PI 4-P phosphatase (1-18:1, 2-18:1), cell envelope, EC 3.1.3.-, 3.1.3.36
   3.36694 prot_P50942 [cytoplasm] + 1-phosphatidyl-1D-myo-inositol 4-phosphate (1-18:1, 2-18:1) [cell envelope] + H2O [cell envelope] => 2 H+ [cell envelope] + 1-phosphatidyl-1D-myo-inositol (1-18:1, 2-18:1) [cell envelope] + phosphate [cell envelope]
   Genes: INP52
   Evidence: PMID 22345606
   Note: model.S(600,1825) curated (PR #222)

223. phosphatidylinositol 4-kinase (1-18:1, 2-18:1), cell envelope, EC 2.7.1.67
   21.521 prot_P37297 [cytoplasm] + H+ [cell envelope] + ATP [cell envelope] + 1-phosphatidyl-1D-myo-inositol (1-18:1, 2-18:1) [cell envelope] => ADP [cell envelope] + 1-phosphatidyl-1D-myo-inositol 4-phosphate (1-18:1, 2-18:1) [cell envelope]
   Genes: STT4
   Evidence: PMID 22345606
   Note: model.S(600,1511) curated (PR #222)

224. PI 4-P phosphatase (1-18:1, 2-18:1), cell envelope, EC 3.1.3.-, 3.1.3.36
   3.14588 prot_Q12271 [cytoplasm] + 1-phosphatidyl-1D-myo-inositol 4-phosphate (1-18:1, 2-18:1) [cell envelope] + H2O [cell envelope] => 2 H+ [cell envelope] + 1-phosphatidyl-1D-myo-inositol (1-18:1, 2-18:1) [cell envelope] + phosphate [cell envelope]
   Genes: INP53
   Evidence: PMID 22345606
   Note: model.S(600,1825) curated (PR #222)

225. PI 4,5-P2 phosphatase (1-18:1, 2-18:1), cell envelope, EC 3.1.3.-, 3.1.3.36
   3.36694 prot_P50942 [cytoplasm] + 1-phosphatidyl-1D-myo-inositol 4,5-bisphosphate (1-18:1, 2-18:1) [cell envelope] + H2O [cell envelope] => 2 H+ [cell envelope] + 1-phosphatidyl-1D-myo-inositol 4-phosphate (1-18:1, 2-18:1) [cell envelope] + phosphate [cell envelope]
   Genes: INP52
   Evidence: PMID 22345606
   Note: model.S(600,1873) curated (PR #222)

226. PI 4,5-P2 phosphatase (1-18:1, 2-18:1), cell envelope, EC 3.1.3.-, 3.1.3.36
   3.14588 prot_Q12271 [cytoplasm] + 1-phosphatidyl-1D-myo-inositol 4,5-bisphosphate (1-18:1, 2-18:1) [cell envelope] + H2O [cell envelope] => 2 H+ [cell envelope] + 1-phosphatidyl-1D-myo-inositol 4-phosphate (1-18:1, 2-18:1) [cell envelope] + phosphate [cell envelope]
   Genes: INP53
   Evidence: PMID 22345606
   Note: model.S(600,1873) curated (PR #222)

227. PI 3-P phosphatase (1-18:1, 2-18:1), cell envelope, EC 3.1.3.-, 3.1.3.36
   3.14588 prot_Q12271 [cytoplasm] + H2O [cell envelope] + 1-phosphatidyl-1D-myo-inositol 3-phosphate (1-18:1, 2-18:1) [cell envelope] => 2 H+ [cell envelope] + 1-phosphatidyl-1D-myo-inositol (1-18:1, 2-18:1) [cell envelope] + phosphate [cell envelope]
   Genes: INP53
   Evidence: PMID 22345606
   Note: model.S(600,1793) curated (PR #222)

228. PI 3,5-P2 phosphatase (1-18:1, 2-18:1), cell envelope, EC 3.1.3.-, 3.1.3.36
   3.14588 prot_Q12271 [cytoplasm] + H2O [cell envelope] + 1-phosphatidyl-1D-myo-inositol 3,5-bisphosphate (1-18:1, 2-18:1) [cell envelope] => 2 H+ [cell envelope] + phosphate [cell envelope] + 1-phosphatidyl-1D-myo-inositol 3-phosphate (1-18:1, 2-18:1) [cell envelope]
   Genes: INP53
   Evidence: PMID 22345606
   Note: model.S(600,1857) curated (PR #222)

229. PI 3,5-P2 phosphatase (1-16:0, 2-16:1), cytoplasm, EC 3.1.3.-, 3.1.3.36
   3.36694 prot_P50942 + H2O + 1-phosphatidyl-1D-myo-inositol 3,5-bisphosphate (1-16:0, 2-16:1) => 2 H+ + phosphate + 1-phosphatidyl-1D-myo-inositol 3-phosphate (1-16:0, 2-16:1)  (cytoplasm)
   Genes: INP52
   Evidence: PMID 22345606
   Note: model.S(601,1858) curated (PR #222)

230. PI 3-P phosphatase (1-16:0, 2-16:1), cytoplasm, EC 3.1.3.-, 3.1.3.36, 3.1.3.64
   0.026728 prot_P47147 + H2O + 1-phosphatidyl-1D-myo-inositol 3-phosphate (1-16:0, 2-16:1) => 2 H+ + phosphate + 1-phosphatidyl-1D-myo-inositol (1-16:0, 2-16:1)  (cytoplasm)
   Genes: YMR1
   Evidence: PMID 22345606
   Note: model.S(601,1794) curated (PR #222)

231. PI 3-P phosphatase (1-16:0, 2-16:1), cytoplasm, EC 3.1.3.-, 3.1.3.36, 3.1.3.64
   3.36694 prot_P50942 + H2O + 1-phosphatidyl-1D-myo-inositol 3-phosphate (1-16:0, 2-16:1) => 2 H+ + phosphate + 1-phosphatidyl-1D-myo-inositol (1-16:0, 2-16:1)  (cytoplasm)
   Genes: INP52
   Evidence: PMID 22345606
   Note: model.S(601,1794) curated (PR #222)

232. PI 3-P phosphatase (1-16:0, 2-16:1), cytoplasm, EC 3.1.3.-, 3.1.3.36, 3.1.3.64
   3.14588 prot_Q12271 + H2O + 1-phosphatidyl-1D-myo-inositol 3-phosphate (1-16:0, 2-16:1) => 2 H+ + phosphate + 1-phosphatidyl-1D-myo-inositol (1-16:0, 2-16:1)  (cytoplasm)
   Genes: INP53
   Evidence: PMID 22345606
   Note: model.S(601,1794) curated (PR #222)

233. PI 3,5-P2 phosphatase (1-16:0, 2-16:1), cytoplasm, EC 3.1.3.-, 3.1.3.36
   3.14588 prot_Q12271 + H2O + 1-phosphatidyl-1D-myo-inositol 3,5-bisphosphate (1-16:0, 2-16:1) => 2 H+ + phosphate + 1-phosphatidyl-1D-myo-inositol 3-phosphate (1-16:0, 2-16:1)  (cytoplasm)
   Genes: INP53
   Evidence: PMID 22345606
   Note: model.S(601,1858) curated (PR #222)

234. PI 3,5-P2 phosphatase (1-16:1, 2-16:1), cytoplasm, EC 3.1.3.-, 3.1.3.36
   3.36694 prot_P50942 + H2O + 1-phosphatidyl-1D-myo-inositol 3,5-bisphosphate (1-16:1, 2-16:1) => 2 H+ + phosphate + 1-phosphatidyl-1D-myo-inositol 3-phosphate (1-16:1, 2-16:1)  (cytoplasm)
   Genes: INP52
   Evidence: PMID 22345606
   Note: model.S(601,1859) curated (PR #222)

235. PI 3-P phosphatase (1-16:1, 2-16:1), cytoplasm, EC 3.1.3.-, 3.1.3.36, 3.1.3.64
   0.026728 prot_P47147 + H2O + 1-phosphatidyl-1D-myo-inositol 3-phosphate (1-16:1, 2-16:1) => 2 H+ + phosphate + 1-phosphatidyl-1D-myo-inositol (1-16:1, 2-16:1)  (cytoplasm)
   Genes: YMR1
   Evidence: PMID 22345606
   Note: model.S(601,1795) curated (PR #222)

236. PI 3-P phosphatase (1-16:1, 2-16:1), cytoplasm, EC 3.1.3.-, 3.1.3.36, 3.1.3.64
   3.36694 prot_P50942 + H2O + 1-phosphatidyl-1D-myo-inositol 3-phosphate (1-16:1, 2-16:1) => 2 H+ + phosphate + 1-phosphatidyl-1D-myo-inositol (1-16:1, 2-16:1)  (cytoplasm)
   Genes: INP52
   Evidence: PMID 22345606
   Note: model.S(601,1795) curated (PR #222)

237. PI 3-P phosphatase (1-16:1, 2-16:1), cytoplasm, EC 3.1.3.-, 3.1.3.36, 3.1.3.64
   3.14588 prot_Q12271 + H2O + 1-phosphatidyl-1D-myo-inositol 3-phosphate (1-16:1, 2-16:1) => 2 H+ + phosphate + 1-phosphatidyl-1D-myo-inositol (1-16:1, 2-16:1)  (cytoplasm)
   Genes: INP53
   Evidence: PMID 22345606
   Note: model.S(601,1795) curated (PR #222)

238. PI 3,5-P2 phosphatase (1-16:1, 2-16:1), cytoplasm, EC 3.1.3.-, 3.1.3.36
   3.14588 prot_Q12271 + H2O + 1-phosphatidyl-1D-myo-inositol 3,5-bisphosphate (1-16:1, 2-16:1) => 2 H+ + phosphate + 1-phosphatidyl-1D-myo-inositol 3-phosphate (1-16:1, 2-16:1)  (cytoplasm)
   Genes: INP53
   Evidence: PMID 22345606
   Note: model.S(601,1859) curated (PR #222)

239. PI 3,5-P2 phosphatase (1-18:0, 2-16:1), cytoplasm, EC 3.1.3.-, 3.1.3.36
   3.36694 prot_P50942 + H2O + 1-phosphatidyl-1D-myo-inositol 3,5-bisphosphate (1-18:0, 2-16:1) => 2 H+ + phosphate + 1-phosphatidyl-1D-myo-inositol 3-phosphate (1-18:0, 2-16:1)  (cytoplasm)
   Genes: INP52
   Evidence: PMID 22345606
   Note: model.S(601,1860) curated (PR #222)